Limonene and pinene degradation in Shewanella oneidensis
Subsystem of Shewanella_oneidensis_MR-1_SEED_model (cshenry/fba_tools), a genome-scale metabolic model of Shewanella oneidensis. It holds 3 reactions and 3 genes.
The model file names no subsystems; reactions are grouped by the subsystem or pathway that their identifiers have in BiGG, VMH, KEGG or MetaCyc, so a group may be only a fragment of its pathway.

- H2O + NAD + trans-2-Methyl-5-isopropylhexa-2,5-dienal ⇌ NADH + 2 H+ + trans-2-Methyl-5-isopropylhexa-2,5-dienoic acid in the cytosol_0. trans-2-Methyl-5-isopropylhexa-2,5-dienal dehydrogenase (EC 1.2.1.-), encoded by fig|211586.9.peg.2763.
- H2O + NAD + cis-2-Methyl-5-isopropylhexa-2,5-dienal ⇌ NADH + 2 H+ + cis-2-Methyl-5-isopropylhexa-2,5-dienoic acid in the cytosol_0. cis-2-Methyl-5-isopropylhexa-2,5-dienal dehydrogenase (EC 1.2.1.-), encoded by fig|211586.9.peg.2763.
- H2O + 3-Isopropylbut-3-enoyl-CoA ⇌ CoA + 2 H+ + 3-Isopropylbut-3-enoic acid in the cytosol_0. 3-Isopropylbut-3-enoyl-CoA thioesterase (EC 3.1.2.-), encoded by fig|211586.9.peg.4420 or fig|211586.9.peg.1844.